Fructose and mannose metabolism in Enterococcus faecalis UAA702
Subsystem of AGORA2 Enterococcus faecalis UAA702, a genome-scale metabolic model of Enterococcus faecalis UAA702, version 2.01. It holds 9 reactions and 8 genes.

reaction | equation | compartment | EC | gene rule | PMID
D-Fructose 1-Phosphate D-Glyceraldehyde-3-Phosphate-Lyase | D-Fructose 1-phosphate <=> Dihydroxyacetone phosphate + D-Glyceraldehyde | cytosol | 4.1.2.13 | UK1_RS09355 | -
Rhamnulose-1-phosphate aldolase | L-Rhamnulose 1-phosphate <=> Dihydroxyacetone phosphate + (S)-lactaldehyde | cytosol | 4.1.2.19 | UK1_RS12510 | -
Hexokinase (D-Mannose:ATP) | ATP + D-Mannose => ADP + H+ + D-Mannose 6-phosphate | cytosol | 2.7.1.1, 2.7.1.7 | - | -
Mannose-6-Phosphate Isomerase | D-Mannose 6-phosphate <=> D-Fructose 6-phosphate | cytosol | 5.3.1.8 | UK1_RS15550 | -
mannitol-1-phosphate 5-dehydrogenase | D-Mannitol 1-phosphate + NAD+ <=> D-Fructose 6-phosphate + H+ + NADH | cytosol | 1.1.1.17 | UK1_RS05670 | -
sorbitol-6-phosphate dehydrogenase | NAD+ + D-Sorbitol 6-phosphate <=> D-Fructose 6-phosphate + H+ + NADH | cytosol | 1.1.1.140 | UK1_RS03950 | -
Phosphomannomutase | D-Mannose 1-phosphate <=> D-Mannose 6-phosphate | cytosol | 5.4.2.8 | UK1_RS14950 | -
xylose isomerase | D-glucose <=> D-Fructose | cytosol | 5.3.1.5 | UK1_RS06215 | -
Hexokinase (D-Fructose:ATP) | ATP + D-Fructose => ADP + D-Fructose 6-phosphate + H+ | cytosol | 2.7.1.1, 2.7.1.4 | UK1_RS09410 | -

Genes: UK1_RS09355, UK1_RS09410, UK1_RS05670, UK1_RS15550, UK1_RS14950, UK1_RS12510, UK1_RS03950, UK1_RS06215